# Phosphatidylcholine Biosynthesis PC(18:1(9Z)/18:2(9Z,12Z)) (SMP0070165, PW071181)

Organism: Mus musculus
Category: Metabolite Pathway / Metabolic

## Summary
Phosphatidylcholines (PC) are a class of phospholipids that incorporate a phosphocholine headgroup into a diacylglycerol backbone. They are the most abundant phospholipid in eukaryotic cell membranes and has both structural and signalling roles. In eukaryotes, there exist two phosphatidylcholine biosynthesis pathways: the Kennedy pathway and the methylation pathway. The Kennedy pathway begins with the direct phosphorylation of free choline into phosphocholine followed by conversion into CDP-choline and subsequently phosphatidylcholine. It is the major synthesis route in animals. The methylation pathway involves the 3 successive methylations of phosphatidylethanolamine to form phosphatidylcholine. The first reaction of the Kennedy pathway involves the cytosol-localized enzyme choline/ethanolamine kinase catalyzing the conversion of choline into phosphocholine. Second, choline-phosphate cytidylyltransferase, localized to the endoplasmic reticulum membrane, catalyzes the conversion of phosphocholine to CDP-choline. Last, choline/ethanolaminephosphotransferase catalyzes phosphatidylcholine biosynthesis from CDP-choline. It requires either magnesium or manganese ions as cofactors. A parallel Kennedy pathway forms phosphatidylethanolamine from ethanolamine - the only difference being a different enzyme, ethanolamine-phosphate cytidylyltransferase, catalyzing the second step. Phosphatidylethanolamine is also synthesized from phosphatidylserine in the mitochondrial membrane by phosphatidylserine decarboxylase. Phosphatidylethanolamine funnels into the methylation pathway in which phosphatidylethanolamine N-methyltransferase (PEMT) then catalyzes three sequential N-methylation steps to convert phosphatidylethanolamine to phosphatidylcholine. PEMT uses S-adenosyl-L-methionine as a methyl donor.

## Steps
1. Ethanolamine + Adenosine triphosphate => Adenosine diphosphate + Hydrogen Ion + O-Phosphoethanolamine; catalysed by Choline kinase alpha (Chka); EC 2.7.1.82
2. Cytidine triphosphate + O-Phosphoethanolamine => CDP-Ethanolamine + Pyrophosphate; catalysed by Ethanolamine-phosphate cytidylyltransferase (Pcyt2); EC 2.7.7.14
3. CDP-Ethanolamine + DG(18:1(9Z)/18:2(9Z,12Z)/0:0) => Cytidine monophosphate + PE(18:1(9Z)/18:2(9Z,12Z)); catalysed by Choline/ethanolaminephosphotransferase 1 (Cept1)
4. Transport: PE(18:1(9Z)/18:2(9Z,12Z)) [Endoplasmic Reticulum Membrane] => PE(18:1(9Z)/18:2(9Z,12Z)) [Mitochondrial membrane]
5. Transport: PE(18:1(9Z)/18:2(9Z,12Z)) [Mitochondrial Inner Membrane] => PE(18:1(9Z)/18:2(9Z,12Z)) [Mitochondrial membrane]
6. PE(18:1(9Z)/18:2(9Z,12Z)) + S-Adenosylmethionine => S-Adenosylhomocysteine + PE-NMe(18:1(9Z)/18:2(9Z,12Z)); catalysed by Phosphatidylethanolamine N-methyltransferase (Pemt)
7. PE-NMe(18:1(9Z)/18:2(9Z,12Z)) + S-Adenosylmethionine => S-Adenosylhomocysteine + PE-NMe2(18:1(9Z)/18:2(9Z,12Z)); catalysed by Phosphatidylethanolamine N-methyltransferase (Pemt); EC 2.1.1.71
8. S-Adenosylmethionine + PE-NMe2(18:1(9Z)/18:2(9Z,12Z)) => S-Adenosylhomocysteine + PC(18:1(9Z)/18:2(9Z,12Z)); catalysed by Phosphatidylethanolamine N-methyltransferase (Pemt); EC 2.1.1.71
9. Transport: PC(18:1(9Z)/18:2(9Z,12Z)) [Endoplasmic Reticulum Membrane] => PC(18:1(9Z)/18:2(9Z,12Z)) [Mitochondrial membrane]
10. Choline + Adenosine triphosphate => Adenosine diphosphate + Phosphorylcholine; catalysed by Choline kinase alpha (Chka)
11. Cytidine triphosphate + Phosphorylcholine => CDP-Choline + Pyrophosphate; catalysed by Choline-phosphate cytidylyltransferase A (Pcyt1a); EC 2.7.7.15
12. DG(18:1(9Z)/18:2(9Z,12Z)/0:0) + CDP-Choline => Cytidine monophosphate + PC(18:1(9Z)/18:2(9Z,12Z)) + Hydrogen Ion; catalysed by Choline/ethanolaminephosphotransferase 1 (Cept1)
13. PS(18:1(9Z)/18:2(9Z,12Z)) => Carbon dioxide + PE(18:1(9Z)/18:2(9Z,12Z)); catalysed by Phosphatidylserine decarboxylase proenzyme, mitochondrial (Pisd)

## Proteins
Choline-phosphate cytidylyltransferase A (Pcyt1a, P49586); Ethanolamine-phosphate cytidylyltransferase (Pcyt2, Q922E4); Choline kinase alpha (Chka, O54804); Choline/ethanolaminephosphotransferase 1 (Cept1, Q8BGS7); Phosphatidylethanolamine N-methyltransferase (Pemt, Q61907); Phosphatidylserine decarboxylase proenzyme, mitochondrial (Pisd, Q8BSF4)

## Metabolites
Adenosine diphosphate; Adenosine triphosphate; CDP-Choline; CDP-Ethanolamine; Carbon dioxide; Choline; Cytidine monophosphate; Cytidine triphosphate; DG(18:1(9Z)/18:2(9Z,12Z)/0:0); Ethanolamine; Hydrogen Ion; O-Phosphoethanolamine; PC(18:1(9Z)/18:2(9Z,12Z)); PE(18:1(9Z)/18:2(9Z,12Z)); PE-NMe(18:1(9Z)/18:2(9Z,12Z)); PE-NMe2(18:1(9Z)/18:2(9Z,12Z)); PS(18:1(9Z)/18:2(9Z,12Z)); Phosphorylcholine; Pyrophosphate; S-Adenosylhomocysteine; S-Adenosylmethionine

## References
PMID 15489334, PMID 21183079, PMID 19468303, PMID 15161093, PMID 12693553